iJL208 with inactive CHTNDAe (jclachance/iJL208), a genome-scale metabolic model of an organism or community that the file does not name: subsystems with one or two reactions

- ATP + H2O => ADP + H+ + Phosphate in the cytosol. ATP maintenance requirement (EC 3.6.1.15, 3.6.1.3, 3.6.1.5), no gene assigned.
Subsystem: Biomass and maintenance functions

- ADP [cytosol] + 4 H+ [extracellular space] + Phosphate [cytosol] <=> ATP [cytosol] + H2O [cytosol] + 3 H+ [cytosol]. ATP synthase (four protons for one ATP) (EC 3.6.3.14), encoded by atpA [Mfl113] and atpG [Mfl114] and Mfl115 and Mfl116 and atpF [Mfl111] and atpE [Mfl110] and atpB [Mfl109] and atpH [Mfl112].
Subsystem: Energy Metabolism

- L-Cysteine <=> L-Alanine + Sulfur in the cytosol. Cysteine desulfurase, encoded by Mfl248.
Subsystem: Sulfur Metabolism